Organism: Homo sapiens
Category: Metabolic

Reactions and transport
1. NADH + Dihydroxyacetone phosphate + Hydrogen Ion => NAD + Glycerol 3-phosphate; catalysed by Glycerol-3-phosphate dehydrogenase [NAD(+)], cytoplasmic (GPD1)
2. Heneicosanoyl-CoA + Glycerol 3-phosphate => Coenzyme A + LPA(21:0/0:0); catalysed by Glycerol-3-phosphate acyltransferase 1, mitochondrial (GPAM)
3. Isotetracosanoyl-CoA + LPA(21:0/0:0) => Coenzyme A + PA(21:0/i-24:0); catalysed by 1-acyl-sn-glycerol-3-phosphate acyltransferase alpha (AGPAT1)
4. PA(21:0/i-24:0) + Water => Phosphate + DG(21:0/i-24:0/0:0); catalysed by Phosphatidate phosphatase LPIN1 (LPIN1)
5. Isoheneicosanoyl-CoA + DG(21:0/i-24:0/0:0) => Coenzyme A + TG(21:0/i-24:0/i-21:0); catalysed by Diacylglycerol O-acyltransferase 1 (DGAT1)

Linked pathways
Glycolysis via Dihydroxyacetone phosphate

Proteins
Glycerol-3-phosphate acyltransferase 1, mitochondrial (GPAM, Q9HCL2); Glycerol-3-phosphate dehydrogenase [NAD(+)], cytoplasmic (GPD1, P21695); 1-acyl-sn-glycerol-3-phosphate acyltransferase alpha (AGPAT1, Q99943); Diacylglycerol O-acyltransferase 1 (DGAT1, O75907); Phosphatidate phosphatase LPIN1 (LPIN1, Q14693)

Metabolites
Coenzyme A; DG(21:0/i-24:0/0:0); Dihydroxyacetone phosphate; Glycerol 3-phosphate; Heneicosanoyl-CoA; Hydrogen Ion; Isoheneicosanoyl-CoA; Isotetracosanoyl-CoA; LPA(21:0/0:0); NAD; NADH; PA(21:0/i-24:0); Phosphate; TG(21:0/i-24:0/i-21:0); Water

Description
A triglyceride (TG, triacylglycerol, TAG, or triacylglyceride) is an ester derived from glycerol and three fatty acids. Triglycerides are the main constituents of body fat in humans and other animals, as well as vegetable fat. They are also present in the blood to enable the bidirectional transference of adipose fat and blood glucose from the liver, and are a major component of human skin oils. (Wikipedia) De novo biosynthesis of triglycerides is also known as the phosphatidic acid pathway, and it is mainly associated with the liver and adipose tissue. All membrane-localized enzymes are coloured dark green in the image. First, dihydroxyacetone phosphate (or glycerone phosphate) from glycolysis is used by the cytosolic enzyme glycerol-3-phosphate dehydrogenase [NAD(+)] to synthesize sn-glycerol 3-phosphate. Second, the mitochondrial outer membrane enzyme glycerol-3-phosphate acyltransferase esterifies an acyl-group to the sn-1 position of sn-glycerol 3-phosphate to form 1-acyl-sn-glycerol 3-phosphate (lysophosphatidic acid or LPA). The next three steps are localized to the endoplasmic reticulum membrane. The enzyme 1-acyl-sn-glycerol-3-phosphate acyltransferase converts LPA into phosphatidic acid (1,2-diacyl-sn-glycerol 3-phosphate) by esterifying an acyl-group to the sn-2 position of the glycerol backbone. Next, magnesium-dependent phosphatidate phosphatase catalyzes the conversion of phosphatidic acid into diacylglycerol. Last, the enzyme diacylglycerol O-acyltransferase synthesizes triacylglycerol from diacylglycerol and a fatty acyl-CoA.

References
PMID 18238778, PMID 21873652, PMID 16214399, PMID 8944226, PMID 24549054, PMID 7772607, PMID 14702039, PMID 17974005

Pathway: De Novo Triacylglycerol Biosynthesis TG(21:0/i-24:0/i-21:0) (SMP0036008, PW036910)